One subsystem of Leptolyngbya_sp.O-77 (paromita98/RECONSTRUCTION-OF-GENOME-SCALE-METABOLIC-MODEL), a genome-scale metabolic model of an organism or community that the file does not name: 3 reactions and 2 genes.

reaction | equation | compartment | EC | gene rule | PMID
Trimethylaminoacetate:L-homosysteine S-methyltransferase | BET + Homocysteine => L-Methionine + Dimethylglycine | cytosol | 2.1.1.5 | NZ_AP017367_1_660817_659876 | -
5,10-Methylenetetrahydrofolate:glycine hydroxymethyltransferase | H2O + Glycine + 5-10-Methylenetetrahydrofolate <=> L-Serine + Tetrahydrofolate | cytosol | 2.1.2.1 | NZ_AP017367_1_1341580_1342857 | -
5,10-methylenetetrahydromethanopterin:glycine hydroxymethyltransferase | L-Serine + H4MPT => H2O + Glycine + 5,10-Methylenetetrahydromethanopterin | cytosol | 2.1.2.1 | NZ_AP017367_1_1341580_1342857 | -

Genes: NZ_AP017367_1_1341580_1342857, NZ_AP017367_1_660817_659876

Subsystem: glycine betaine degradation II (mammalian)